Transport in Arthrobacter crystallopoietes BAB 32
Subsystem of EMBL GEMs Arthrobacter crystallopoietes BAB 32, a genome-scale metabolic model of Arthrobacter crystallopoietes BAB 32. It holds 81 reactions and 64 genes.
The model file names no subsystems; reactions are grouped by the subsystem or pathway that their identifiers have in BiGG, VMH, KEGG or MetaCyc, so a group may be only a fragment of its pathway.

1. 2 Phosphoglycolate transport inout via proton symport (2PGLYCt6)
   H+ [extracellular space] + 2-Phosphoglycolate [extracellular space] <-> 2-Phosphoglycolate [cytosol] + H+ [cytosol]

2. L arabinitol transport via passive diffusion (ABTt_1)
   L Arabinitol [extracellular space] <-> L Arabinitol [cytosol]

3. 4 aminobenzoate extracellular to cytosol (ABZtex)
   4-Aminobenzoate [extracellular space] <-> 4-Aminobenzoate [cytosol]

4. ACYSBMNt
   Acetyl-cystine-bimane [cytosol] <-> Acetyl-cystine-bimane [extracellular space]

5. Adenosine transport in via proton symport (ADNt2)
   Adenosine [extracellular space] + H+ [extracellular space] -> Adenosine [cytosol] + H+ [cytosol]
   Genes: WP_005271685.1

6. L-arabinose transport via proton symport (ARBt2r)
   L-Arabinose [extracellular space] + H+ [extracellular space] <-> L-Arabinose [cytosol] + H+ [cytosol]
   Genes: WP_005268442.1

7. L asparagine reversible transport via proton symport (ASNt2r)
   L-Asparagine [extracellular space] + H+ [extracellular space] <-> L-Asparagine [cytosol] + H+ [cytosol]

8. L aspartate reversible transport via proton symport (ASPt2r)
   L-Aspartate [extracellular space] + H+ [extracellular space] <-> L-Aspartate [cytosol] + H+ [cytosol]
   Genes: WP_005275010.1

9. Beta Alanine transport in via proton symport (BALAt2r)
   Beta-Alanine [extracellular space] + H+ [extracellular space] -> Beta-Alanine [cytosol] + H+ [cytosol]
   Genes: WP_005267979.1 or WP_005269085.1

10. BMNt
   Bimane [cytosol] <-> Bimane [extracellular space]

11. R R  butanediol transport (BTDt_RR)
   R R 2 3 Butanediol [cytosol] <-> R R 2 3 Butanediol [extracellular space]

12. Butanesulfonate transport via ABC system (BUTSabc)
   ATP [cytosol] + H2O [cytosol] + Butanesulfonate [extracellular space] -> ADP [cytosol] + H+ [cytosol] + Phosphate [cytosol] + Butanesulfonate [cytosol]
   Genes: WP_005268351.1 and WP_005268352.1 and WP_052510713.1

13. Cadminum transport out via antiport (CD2t4)
   Cadmium [cytosol] + H+ [extracellular space] + Potassium [extracellular space] -> H+ [cytosol] + Potassium [cytosol] + Cadmium [extracellular space]
   Genes: WP_081608567.1

14. Choline transport via ABC system (CHLabc)
   ATP [cytosol] + H2O [cytosol] + Choline [extracellular space] -> ADP [cytosol] + Choline [cytosol] + H+ [cytosol] + Phosphate [cytosol]
   Genes: WP_005267492.1 and WP_005267493.1 and WP_005267495.1 and WP_043845565.1

15. Choline sulfate transport in via ABC system (CHOLSabc_1)
   ATP [cytosol] + H2O [cytosol] + Choline sulfate [extracellular space] -> ADP [cytosol] + H+ [cytosol] + Phosphate [cytosol] + Choline sulfate [cytosol]

16. Citrulline reversible transport via proton symport (CITRt2r)
   H+ [extracellular space] + L-Citrulline [extracellular space] <-> L-Citrulline [cytosol] + H+ [cytosol]

17. Citrate transport in via Ni complex (CITt12)
   Citrate [extracellular space] + H+ [extracellular space] + Nickel [extracellular space] -> Citrate [cytosol] + H+ [cytosol] + Nickel [cytosol]

18. Cobalt (Co+2) transport via diffusion (extracellular to cytoplasm) (COBALTt5)
   Co2+ [cytosol] <-> Co2+ [extracellular space]
   Genes: WP_005268769.1

19. L-carnitine transport via ABC system (CRNabc)
   ATP [cytosol] + H2O [cytosol] + L-Carnitine [extracellular space] -> ADP [cytosol] + L-Carnitine [cytosol] + H+ [cytosol] + Phosphate [cytosol]
   Genes: WP_005267492.1 and WP_005267493.1 and WP_005267495.1 and WP_043845565.1

20. Cytosine transport in via proton symport (CSNt2)
   Cytosine [extracellular space] + H+ [extracellular space] -> Cytosine [cytosol] + H+ [cytosol]
   Genes: WP_005268613.1 or WP_005271685.1

21. Diacetyl transport out via proton antiport (DACTt3)
   H+ [extracellular space] + Diacetyl [cytosol] -> H+ [cytosol] + Diacetyl [extracellular space]

22. D-alanine transport via proton symport (DALAt2r)
   D-Alanine [extracellular space] + H+ [extracellular space] <-> D-Alanine [cytosol] + H+ [cytosol]
   Genes: WP_005267952.1 or WP_005268484.1

23. Dihydroxyacetone transport via facilitated diffusion (DHAt)
   Dihydroxyacetone [extracellular space] <-> Dihydroxyacetone [cytosol]

24. D-serine transport via proton symport (DSERt2)
   H+ [extracellular space] + D-Serine [extracellular space] <-> H+ [cytosol] + D-Serine [cytosol]
   Genes: WP_005267952.1 or WP_005268484.1

25. Ethanesulfonate transport via ABC system (ETHSabc)
   ATP [cytosol] + H2O [cytosol] + Ethanesulfonate [extracellular space] -> ADP [cytosol] + H+ [cytosol] + Phosphate [cytosol] + Ethanesulfonate [cytosol]
   Genes: WP_005268351.1 and WP_005268352.1 and WP_052510713.1

26. Iron (II) transport via ABC system (FE2abc)
   ATP [cytosol] + H2O [cytosol] + Fe2+ [extracellular space] -> ADP [cytosol] + Fe2+ [cytosol] + H+ [cytosol] + Phosphate [cytosol]
   Genes: WP_005267840.1

27. Fumarate reversible transport via symport (FUMt2r)
   Fumarate [extracellular space] + H+ [extracellular space] <-> Fumarate [cytosol] + H+ [cytosol]
   Genes: WP_005271971.1

28. D galactose transport in via proton symport (GALt2)
   D-Galactose [extracellular space] + H+ [extracellular space] -> D-Galactose [cytosol] + H+ [cytosol]
   Genes: WP_005268442.1

29. D-galacturonate transport via proton symport, reversible (GALURt2r)
   D-Galacturonate [extracellular space] + H+ [extracellular space] <-> D-Galacturonate [cytosol] + H+ [cytosol]
   Genes: WP_005271671.1

30. D-glucose transport via ABC system (GLCabc), EC 3.6.3.17
   ATP [cytosol] + H2O [cytosol] + D-Glucose [extracellular space] -> ADP [cytosol] + D-Glucose [cytosol] + H+ [cytosol] + Phosphate [cytosol]
   Genes: WP_005269337.1 and WP_005269338.1 and WP_005269340.1

31. D gluconate transport via proton symport (GLCNt2ir)
   H+ [extracellular space] + D Gluconate [extracellular space] -> H+ [cytosol] + D Gluconate [cytosol]
   Genes: WP_005268309.1

32. D-gluconate transport via proton symport, reversible (GLCNt2r)
   D-Gluconate [extracellular space] + H+ [extracellular space] <-> D-Gluconate [cytosol] + H+ [cytosol]
   Genes: WP_005268726.1

33. D-glucuronate transport via proton symport, reversible (GLCURt2r)
   D-Glucuronate [extracellular space] + H+ [extracellular space] <-> D-Glucuronate [cytosol] + H+ [cytosol]
   Genes: WP_005271671.1

34. L-glutamine transport via ABC system (GLNabc), EC 3.6.3.21
   ATP [cytosol] + H2O [cytosol] + L-Glutamine [extracellular space] -> ADP [cytosol] + L-Glutamine [cytosol] + H+ [cytosol] + Phosphate [cytosol]
   Genes: WP_005268580.1 and WP_005268581.1 and WP_005268585.1

35. L-glutamate transport via ABC system (GLUabc), EC 3.6.3.21
   ATP [cytosol] + H2O [cytosol] + L-Glutamate [extracellular space] -> ADP [cytosol] + L-Glutamate [cytosol] + H+ [cytosol] + Phosphate [cytosol]
   Genes: WP_005268988.1 and WP_005269133.1

36. L glutamate transport via proton symport  reversible (GLUt2r)
   L-Glutamate [extracellular space] + H+ [extracellular space] <-> L-Glutamate [cytosol] + H+ [cytosol]
   Genes: WP_005275010.1

37. Na+/glutamate symport (GLUt4)
   L-Glutamate [extracellular space] + Sodium [extracellular space] -> L-Glutamate [cytosol] + Sodium [cytosol]
   Genes: WP_005275010.1

38. Glycine transport via ABC system (GLYabcpp)
   ATP [cytosol] + H2O [cytosol] + Glycine [periplasm] -> ADP [cytosol] + Glycine [cytosol] + H+ [cytosol] + Phosphate [cytosol]
   Genes: WP_005272351.1 and WP_005272355.1 and WP_005272360.1 and WP_005272361.1 and WP_081608605.1

39. Glycine betaine transport via ABC system (GLYBabc)
   ATP [cytosol] + H2O [cytosol] + Glycine betaine [extracellular space] -> ADP [cytosol] + Glycine betaine [cytosol] + H+ [cytosol] + Phosphate [cytosol]
   Genes: WP_005267492.1 and WP_005267493.1 and WP_005267495.1 and WP_043845565.1

40. Glycine betaine transport via proton symport, reversible (GLYBt2r)
   Glycine betaine [extracellular space] + H+ [extracellular space] <-> Glycine betaine [cytosol] + H+ [cytosol]
   Genes: WP_005268379.1 or WP_005271688.1

41. Hexadecanoate transport via proton symport (HDCAt2pp)
   H+ [periplasm] + Hexadecanoate (n-C16:0) [periplasm] -> H+ [cytosol] + Hexadecanoate (n-C16:0) [cytosol]
   Genes: WP_005270101.1

42. Hexanesulfonate transport via ABC system (HEXSabc)
   ATP [cytosol] + H2O [cytosol] + Hexanesulfonate [extracellular space] -> ADP [cytosol] + H+ [cytosol] + Phosphate [cytosol] + Hexanesulfonate [cytosol]
   Genes: WP_005268351.1 and WP_005268352.1 and WP_052510713.1

43. L histidine reversible transport via proton symport (HISt2r)
   H+ [extracellular space] + L-Histidine [extracellular space] <-> H+ [cytosol] + L-Histidine [cytosol]
   Genes: WP_043844978.1

44. Indoleacetaldehyde transport  extracellular (ID3ACALDt)
   Indole 3 acetaldehyde [cytosol] <-> Indole 3 acetaldehyde [extracellular space]

45. Inosine transport in via proton symport (INSt2)
   H+ [extracellular space] + Inosine [extracellular space] -> H+ [cytosol] + Inosine [cytosol]
   Genes: WP_005271685.1

46. Inositol transport in via proton symport (INSTt2)
   H+ [extracellular space] + Myo-Inositol [extracellular space] <-> H+ [cytosol] + Myo-Inositol [cytosol]
   Genes: WP_005272164.1

47. Isethionate transport via ABC system (ISTNTabc)
   ATP [cytosol] + H2O [cytosol] + Isethionate [extracellular space] -> ADP [cytosol] + H+ [cytosol] + Phosphate [cytosol] + Isethionate [cytosol]
   Genes: WP_005268351.1 and WP_005268352.1 and WP_052510713.1

48. L lysine transport out via proton antiport reversible (LYSt3r)
   L-Lysine [cytosol] + H+ [extracellular space] -> H+ [cytosol] + L-Lysine [extracellular space]
   Genes: WP_043847550.1

49. D malate transport in via proton symport (MAL_Dt2)
   H+ [extracellular space] + D-Malate [extracellular space] -> H+ [cytosol] + D-Malate [cytosol]

50. L malate reversible transport via proton symport (MALt2r)
   H+ [extracellular space] + L-Malate [extracellular space] <-> H+ [cytosol] + L-Malate [cytosol]
   Genes: WP_005271971.1

51. Namalate symporter (MALt4)
   L-Malate [extracellular space] + Sodium [extracellular space] -> L-Malate [cytosol] + Sodium [cytosol]
   Genes: WP_005268344.1

52. Maltose transport via ABC system (MALTabc), EC 3.6.3.19
   ATP [cytosol] + H2O [cytosol] + Maltose [extracellular space] -> ADP [cytosol] + H+ [cytosol] + Maltose [cytosol] + Phosphate [cytosol]
   Genes: WP_005269337.1 and WP_005269338.1 and WP_005269340.1

53. MALTHPabc
   ATP [cytosol] + H2O [cytosol] + Maltoheptaose [extracellular space] -> ADP [cytosol] + H+ [cytosol] + Maltoheptaose [cytosol] + Phosphate [cytosol]
   Genes: WP_005269337.1 and WP_005269338.1 and WP_005269340.1

54. MAN1P transport inout via proton symport (MAN1Pt6)
   H+ [extracellular space] + D-Mannose 1-phosphate [extracellular space] <-> H+ [cytosol] + D-Mannose 1-phosphate [cytosol]

55. Magnesium transport in/out via permease (no H+) (MGt5)
   Magnesium [extracellular space] -> Magnesium [cytosol]
   Genes: WP_005268769.1 or WP_005270525.1

56. Manganese transport via ABC system (MNabc), EC 3.6.3.35
   ATP [cytosol] + H2O [cytosol] + Mn2+ [extracellular space] -> ADP [cytosol] + H+ [cytosol] + Mn2+ [cytosol] + Phosphate [cytosol]
   Genes: WP_005267970.1 and WP_052510699.1

57. Methanesulfonate transport via ABC system (MSO3abc)
   ATP [cytosol] + H2O [cytosol] + Methanesulfonate [extracellular space] -> ADP [cytosol] + H+ [cytosol] + Methanesulfonate [cytosol] + Phosphate [cytosol]
   Genes: WP_005268351.1 and WP_005268352.1 and WP_052510713.1

58. Sodium proton antiporter (H:NA is 2) (NAt3_2)
   Sodium [cytosol] + 2 H+ [extracellular space] -> 2 H+ [cytosol] + Sodium [extracellular space]
   Genes: WP_005268251.1

59. Nitrate transport in via nitrite antiport (NO3t7)
   Nitrite [cytosol] + Nitrate [extracellular space] -> Nitrate [cytosol] + Nitrite [extracellular space]
   Genes: WP_005266469.1

60. Phosphate transport via ABC system (PIabc), EC 3.6.3.27
   ATP [cytosol] + H2O [cytosol] + Phosphate [extracellular space] -> ADP [cytosol] + H+ [cytosol] + 2 Phosphate [cytosol]
   Genes: WP_005271392.1

61. L-proline transport via ABC system (PROabc)
   ATP [cytosol] + H2O [cytosol] + L-Proline [extracellular space] -> ADP [cytosol] + H+ [cytosol] + Phosphate [cytosol] + L-Proline [cytosol]
   Genes: WP_005267492.1 and WP_005267493.1 and WP_005267495.1 and WP_043845565.1

62. L-serine transport via ABC system (periplasm) (SERabcpp)
   ATP [cytosol] + H2O [cytosol] + L-Serine [periplasm] -> ADP [cytosol] + H+ [cytosol] + Phosphate [cytosol] + L-Serine [cytosol]
   Genes: WP_005272351.1 and WP_005272355.1 and WP_005272360.1 and WP_005272361.1 and WP_081608605.1

63. L serine reversible transport via proton symport (SERt2r)
   H+ [extracellular space] + L-Serine [extracellular space] <-> H+ [cytosol] + L-Serine [cytosol]
   Genes: WP_005268484.1

64. SKMt2
   H+ [extracellular space] + Shikimate [extracellular space] <-> H+ [cytosol] + Shikimate [cytosol]
   Genes: WP_005275021.1

65. Sulfate transport in via proton symport (SO4t2)
   H+ [extracellular space] + Sulfate [extracellular space] -> H+ [cytosol] + Sulfate [cytosol]
   Genes: WP_005268590.1 or WP_005268616.1

66. Spermidine transport via ABC system (SPMDabc), EC 3.6.3.31
   ATP [cytosol] + H2O [cytosol] + Spermidine [extracellular space] -> ADP [cytosol] + H+ [cytosol] + Phosphate [cytosol] + Spermidine [cytosol]

67. Spermidine transport in via proton symport (SPMDt2pp)
   H+ [periplasm] + Spermidine [periplasm] -> H+ [cytosol] + Spermidine [cytosol]

68. Sulfur diffusion (St)
   Sulfur [extracellular space] <-> Sulfur [cytosol]
   Genes: none (spontaneous)

69. Sulfoacetate transport via ABC system (SULAabc)
   ATP [cytosol] + H2O [cytosol] + Sulfoacetate [extracellular space] -> ADP [cytosol] + H+ [cytosol] + Phosphate [cytosol] + Sulfoacetate [cytosol]
   Genes: WP_005268351.1 and WP_005268352.1 and WP_052510713.1

70. Tartrate/succinate antiporter (TARTRt7)
   Succinate [cytosol] + L-tartrate [extracellular space] <-> L-tartrate [cytosol] + Succinate [extracellular space]

71. Taurine transport via ABC system (TAURabc), EC 3.6.3.36
   ATP [cytosol] + H2O [cytosol] + Taurine [extracellular space] -> ADP [cytosol] + H+ [cytosol] + Phosphate [cytosol] + Taurine [cytosol]
   Genes: (WP_005267685.1 and WP_005268047.1 and WP_005270999.1) or (WP_005268351.1 and WP_005268352.1 and WP_052510713.1)

72. L threonine reversible transport via proton symport (THRt2r)
   H+ [extracellular space] + L-Threonine [extracellular space] <-> H+ [cytosol] + L-Threonine [cytosol]
   Genes: WP_005274828.1

73. Trehalose  transport via ABC system (TREabc)
   ATP [cytosol] + H2O [cytosol] + Trehalose [extracellular space] -> ADP [cytosol] + H+ [cytosol] + Phosphate [cytosol] + Trehalose [cytosol]
   Genes: WP_005269337.1 and WP_005269338.1 and WP_005269340.1

74. Uracil transport in via proton symport (URAt2)
   H+ [extracellular space] + Uracil [extracellular space] -> H+ [cytosol] + Uracil [cytosol]
   Genes: WP_043847767.1

75. Xanthine transport in via proton symport (XANt2)
   H+ [extracellular space] + Xanthine [extracellular space] -> H+ [cytosol] + Xanthine [cytosol]
   Genes: WP_005266138.1

76. Copper transport via ABC system (Cuabc), EC 3.6.3.4
   ATP [cytosol] + H2O [cytosol] + Cu2+ [extracellular space] -> ADP [cytosol] + Cu2+ [cytosol] + H+ [cytosol] + Phosphate [cytosol]
   Genes: WP_005272866.1

77. Copper export via ATPase (Cut1), EC 3.6.3.4
   ATP [cytosol] + Cu2+ [cytosol] + H2O [cytosol] -> ADP [cytosol] + H+ [cytosol] + Phosphate [cytosol] + Cu2+ [extracellular space]
   Genes: WP_005272305.1 or WP_005272866.1

78. D-ribose transport via ABC system (RIBabc), EC 3.6.3.17
   ATP [cytosol] + H2O [cytosol] + D-Ribose [extracellular space] -> ADP [cytosol] + H+ [cytosol] + Phosphate [cytosol] + D-Ribose [cytosol]
   Genes: (WP_005269337.1 and WP_005269338.1 and WP_005269340.1) or (WP_005267415.1 and WP_005267910.1 and WP_005268734.1 and WP_005274201.1) or (WP_005267415.1 and WP_005268733.1 and WP_005268734.1 and WP_005274201.1)

79. D ribose transport out via ABC system (RIBabc1)
   ATP [cytosol] + H2O [cytosol] + D-Ribose [cytosol] -> ADP [cytosol] + H+ [cytosol] + Phosphate [cytosol] + D-Ribose [extracellular space]
   Genes: WP_005267415.1 and WP_005268733.1 and WP_005268734.1 and WP_005274201.1

80. Zinc transport out via antiport (ZN2t4)
   Zinc [cytosol] + H+ [extracellular space] + Potassium [extracellular space] -> H+ [cytosol] + Potassium [cytosol] + Zinc [extracellular space]
   Genes: WP_081608567.1

81. Zinc transport via ABC system (ZNabc), EC 3.6.3.5
   ATP [cytosol] + H2O [cytosol] + Zinc [extracellular space] -> ADP [cytosol] + H+ [cytosol] + Phosphate [cytosol] + Zinc [cytosol]
   Genes: WP_005267970.1 and WP_052510699.1

Genes: WP_005271685.1, WP_005268442.1, WP_005275010.1, WP_005267979.1, WP_005269085.1, WP_005268351.1, WP_005268352.1, WP_052510713.1, WP_081608567.1, WP_005267492.1, WP_005267493.1, WP_005267495.1, WP_043845565.1, WP_005268769.1, WP_005268613.1, WP_005272866.1, WP_005272305.1, WP_005267952.1, WP_005268484.1, WP_005267840.1, WP_005271971.1, WP_005271671.1, WP_005269337.1, WP_005269338.1, WP_005269340.1, WP_005268309.1, WP_005268726.1, WP_005268580.1, WP_005268581.1, WP_005268585.1, WP_005268988.1, WP_005269133.1, WP_005272351.1, WP_005272355.1, WP_005272360.1, WP_005272361.1, WP_081608605.1, WP_005268379.1, WP_005271688.1, WP_005270101.1, WP_043844978.1, WP_005272164.1, WP_043847550.1, WP_005268344.1, WP_005270525.1, WP_005267970.1, WP_052510699.1, WP_005268251.1, WP_005266469.1, WP_005271392.1, WP_005267415.1, WP_005267910.1, WP_005268734.1, WP_005274201.1, WP_005268733.1, WP_005275021.1, WP_005268590.1, WP_005268616.1, WP_005267685.1, WP_005268047.1, WP_005270999.1, WP_005274828.1, WP_043847767.1, WP_005266138.1